Prostaglandin biosynthesis in Homo sapiens
Subsystem of blankName (saracardoso/Metabolic_Models), a genome-scale metabolic model of Homo sapiens. It holds 61 reactions and 39 genes.

1. MAR01305, EC 1.14.99.1
   arachidonate + 2 O2 → prostaglandin G2  (endoplasmic reticulum)
   Genes: PTGS2 or PTGS1
   Evidence: PMID 4521806, 4776443 Closed in the default model.

2. MAR01307, EC 1.14.99.1
   2 H+ + prostaglandin G2 → H2O + prostaglandin H2  (endoplasmic reticulum)
   Genes: PTGS2 or PTGS1
   Evidence: PMID 4514999 Closed in the default model.

3. MAR01308, EC 5.3.99.4
   prostaglandin H2 → prostaglandin I2  (endoplasmic reticulum)
   Genes: PTGIS
   Evidence: PMID 15115769

4. MAR01310
   6-oxo-prostaglandin F1alpha ⇌ H2O + prostaglandin I2  (endoplasmic reticulum)
   Evidence: PMID 10534257

5. MAR01313, EC 5.3.99.5
   prostaglandin H2 → thromboxane A2  (endoplasmic reticulum)
   Genes: TBXAS1
   Evidence: PMID 7925341, 11465543

6. MAR01315
   H2O + thromboxane A2 ⇌ thromboxane B2  (endoplasmic reticulum)

7. NAD Dependent 11-Hydroxythromboxane B2 Dehydrogenase (MAR01317)
   11-dehydro-thromboxane B2 + H+ + NADH ⇌ NAD+ + thromboxane B2  (cytosol)

8. MAR01319
   6-oxo-prostaglandin E1 + H+ + NADH ⇌ 6-oxo-prostaglandin F1alpha + NAD+  (cytosol)

9. MAR01318
   6-oxo-prostaglandin F1alpha → H2O + prostaglandin I2  (cytosol) Closed in the default model.

10. MAR01320
   6-oxo-prostaglandin F1alpha + 2 H+ + 2 NADH ⇌ H2O + 2 NAD+ + prostaglandin F1alpha  (cytosol)

11. MAR01321, EC 4.2.1.-
   H2O + prostaglandin A2 → prostaglandin E2  (cytosol)
   Genes: RPP14 or SCARF2
   Evidence: PMID 10200320, 234423 Closed in the default model.

12. MAR01324
   H2O + prostaglandin B2 ⇌ prostaglandin E2  (cytosol)
   Evidence: PMID 11447235

13. MAR01341, EC 3.1.-.-
   H2O + prostaglandin-PGE2-glyceryl ester ⇌ glycerol + H+ + prostaglandin E2  (cytosol)
   Evidence: PMID 11447235

14. MAR01342, EC 3.1.-.-
   H2O + prostaglandin-PGE2-1-glyceryl ester ⇌ glycerol + H+ + prostaglandin E2  (cytosol)
   Evidence: PMID 11447235

15. MAR01343, EC 3.1.-.-
   H2O + prostaglandin-PGE2-3-glyceryl ester ⇌ glycerol + H+ + prostaglandin E2  (cytosol)
   Evidence: PMID 11447235

16. MAR01347, EC 3.5.1.99
   2-arachidonoylglycerol + H2O ⇌ arachidonate + glycerol + H+  (cytosol)
   Genes: FAAH
   Evidence: PMID 12023533, 11585048

17. MAR01346, EC 3.5.1.99
   arachidonate + ethanolamine → anandamide + H2O  (cytosol)
   Genes: FAAH
   Evidence: PMID 11585048, 12023533, 12060782, 11585048

18. MAR01364
   arachidonate + O2- → 12-peroxy-(5Z,8Z,10E,14Z)-eicosatetraenoate + H+  (cytosol)
   Evidence: PMID 2123555 Closed in the default model.

19. MAR01365
   12-peroxy-(5Z,8Z,10E,14Z)-eicosatetraenoate + ascorbate + O2 → 11,15-cyclo-12,14-cycloperoxy-8-hydroperoxy-(5Z,9E)-eicosadienoate + monodehydroascorbate  (cytosol)
   Evidence: PMID 2123555

20. MAR01366
   11,15-cyclo-12,14-cycloperoxy-8-hydroperoxy-(5Z,9E)-eicosadienoate + 4 H+ ⇌ 11,15-cyclo-8,12,14-trihydroxy-(5Z,9E)-eicosadienoic acid + H2O  (cytosol)
   Evidence: PMID 2123555

21. MAR01322, EC 5.3.-.-
   prostaglandin A2 → prostaglandin C2  (cytosol)
   Evidence: PMID 234423 Closed in the default model.

22. MAR01323, EC 5.3.3.9
   prostaglandin B2 → prostaglandin C2  (cytosol)
   Evidence: PMID 234423 Closed in the default model.

23. MAR01328
   15-keto-prostaglandin F2alpha + H+ + NADH ⇌ NAD+ + prostaglandin F2alpha  (cytosol)

24. MAR01325, EC 1.1.1.188
   NAD+ + prostaglandin F2alpha → H+ + NADH + prostaglandin H2  (cytosol)
   Genes: AKR1C3 Closed in the default model.

25. MAR01312, EC 5.3.99.3
   prostaglandin H2 → prostaglandin E2  (cytosol)
   Genes: PTGES3 or PTGES2 or PTGES
   Evidence: PMID 10922363 Closed in the default model.

26. MAR01330, EC 5.3.99.2
   prostaglandin H2 → prostaglandin D2  (cytosol)
   Genes: PTGDS or HPGDS Closed in the default model.

27. MAR01329, EC 1.1.1.188
   H+ + NADPH + prostaglandin D2 → NADP+ + prostaglandin F2alpha  (cytosol)
   Genes: AKR1C3 Closed in the default model.

28. MAR01326, EC 1.1.1.188
   NADP+ + prostaglandin F2alpha → H+ + NADPH + prostaglandin H2  (cytosol)
   Genes: AKR1C3
   Evidence: PMID 12543809, 7948008 Closed in the default model.

29. MAR01339, EC 5.3.99.5
   12(S)-HHT + H+ + malonic-dialdehyde ⇌ prostaglandin H2  (cytosol)
   Genes: TBXAS1
   Evidence: PMID 6812567, 6440597, 11097184, 6440597

30. MAR01327, EC 1.1.1.184, 1.1.1.189
   NADP+ + prostaglandin F2alpha → H+ + NADPH + prostaglandin E2  (cytosol)
   Genes: DHRS4 or CBR1 or CBR3 or AKR1C3 Closed in the default model.

31. MAR01334
   15-deoxy-PGD2 + H2O ⇌ prostaglandin D2  (cytosol)
   Evidence: PMID 8521498, 11786541

32. MAR01336
   15-dehydro-prostaglandin D2 + H+ + NADPH ⇌ NADP+ + prostaglandin D2  (cytosol)

33. MAR01338
   15-deoxy-delta-12,14-PGD2 + H2O ⇌ prostaglandin D2  (cytosol)

34. MAR01383
   9-deoxy-delta12-PGD2 + H2O ⇌ 2 H+ + prostaglandin D2  (cytosol)
   Evidence: PMID 9755286

35. MAR01333
   H2O + prostaglandin J2 ⇌ prostaglandin D2  (endoplasmic reticulum)
   Evidence: PMID 9755286, 10200320, 10200320, 11786541, 8521498, 8521498, 11786541

36. MAR01335
   delta-12-prostaglandin J2 + H2O → prostaglandin D2  (endoplasmic reticulum)
   Evidence: PMID 9755286 Closed in the default model.

37. MAR01337
   13,14-dihydro-15-keto-PGD2 ⇌ 15-dehydro-prostaglandin D2 + 2 H+  (cytosol)

38. MAR01344, EC 1.1.1.141
   15-oxo-prostaglandin E2-glyceryl ester + H+ + NADPH ⇌ NADP+ + prostaglandin-PGE2-glyceryl ester  (cytosol)
   Genes: HPGD

39. MAR01345
   H2O + prostaglandin-PGB2-glyceryl ester ⇌ prostaglandin-PGE2-glyceryl ester  (cytosol)
   Evidence: PMID 11447235

40. MAR01350, EC 1.14.99.1
   2-arachidonoylglycerol + O2 → 12-hydroperoxyeicosatetraenoate-glyceryl-ester  (cytosol)
   Genes: PTGS2 or PTGS1
   Evidence: PMID 12244105

41. MAR01370, EC 2.5.1.18
   GSH + prostaglandin A2 ⇌ S-(PGA2)-glutathione  (cytosol)
   Genes: MGST1 or GSTO2 or GSTP1 or MGST2 or GSTT2 or GSTZ1 or GSTT2B or GSTM1 or GSTM5 or GSTM3 or MGST3 or PTGES or GSTO1 or HPGDS or GSTM4 or GSTA4 or GSTA3 or GSTA5 or GSTK1 or GSTM2 or GSTA1 or GSTA2
   Evidence: PMID 9755286

42. MAR01374
   15-deoxy-delta-12,14-PGJ2 + H2O ⇌ delta-12-prostaglandin J2  (cytosol)

43. MAR01373
   delta-12-prostaglandin J2 ⇌ prostaglandin J2  (cytosol)

44. MAR01332
   H2O + prostaglandin J2 → prostaglandin D2  (cytosol)
   Evidence: PMID 9755286, 10200320, 10200320, 11786541, 8521498, 8521498, 11786541 Closed in the default model.

45. MAR01367, EC 1.1.1.188, 2.5.1.18
   GSH + prostaglandin J2 ⇌ S-(PGJ2)-glutathione  (cytosol)
   Genes: MGST1 or GSTO2 or GSTP1 or MGST2 or GSTT2 or GSTZ1 or GSTT2B or GSTM1 or GSTM5 or GSTM3 or MGST3 or PTGES or GSTO1 or HPGDS or GSTM4 or GSTA4 or GSTA3 or GSTA5 or AKR1C3 or GSTK1 or GSTM2 or GSTA1 or GSTA2
   Evidence: PMID 9755286, 9755286

46. MAR01375
   15-deoxy-prostaglandin J2 + H2O ⇌ prostaglandin J2  (cytosol)
   Evidence: PMID 10200320, 8521498, 11786541

47. MAR01379, EC 2.5.1.18
   delta-12-prostaglandin J2 + GSH ⇌ S-(9-deoxy-delta9,12-PGD2)-glutathione  (cytosol)
   Genes: MGST1 or GSTO2 or GSTP1 or MGST2 or GSTT2 or GSTZ1 or GSTT2B or GSTM1 or GSTM5 or GSTM3 or MGST3 or PTGES or GSTO1 or HPGDS or GSTM4 or GSTA4 or GSTA3 or GSTA5 or GSTK1 or GSTM2 or GSTA1 or GSTA2
   Evidence: PMID 9755286

48. MAR01382, EC 1.1.1.188
   H+ + NADPH + S-(9-deoxy-delta9,12-PGD2)-glutathione ⇌ NADP+ + S-(11-OH-9-deoxy-delta9,12-PGD2)-glutathione  (cytosol)
   Genes: AKR1C3
   Evidence: PMID 9755286

49. MAR01376
   15-deoxy-prostaglandin J2 + H2O → delta-12-prostaglandin J2  (cytosol)
   Evidence: PMID 11786541, 8521498, 11786541, 8521498 Closed in the default model.

50. MAR01384, EC 2.5.1.18
   9-deoxy-delta12-PGD2 + GSH ⇌ S-(9-deoxy-delta12-PGD2)-glutathione  (cytosol)
   Genes: MGST1 or GSTO2 or GSTP1 or MGST2 or GSTT2 or GSTZ1 or GSTT2B or GSTM1 or GSTM5 or GSTM3 or MGST3 or PTGES or GSTO1 or HPGDS or GSTM4 or GSTA4 or GSTA3 or GSTA5 or GSTK1 or GSTM2 or GSTA1 or GSTA2
   Evidence: PMID 9755286

51. MAR01387, EC 1.1.1.188
   H+ + NADPH + S-(9-deoxy-delta12-PGD2)-glutathione ⇌ NADP+ + S-(11-hydroxy-9-deoxy-delta12-PGD2)-glutathione  (cytosol)
   Genes: AKR1C3
   Evidence: PMID 9755286

52. MAR01388, EC 1.13.11.33
   dihomo-gamma-linolenate + O2 → 15-HpETrE  (cytosol)
   Genes: ALOX15 or ALOX15B

53. MAR01389
   15(S)-HETrE + H2O ⇌ 15-HpETrE + 2 H+  (cytosol)
   Evidence: PMID 10617998, 1329675

54. MAR01390, EC 1.14.99.1
   dihomo-gamma-linolenate + 2 O2 → prostaglandin G1  (cytosol)
   Genes: PTGS2 or PTGS1
   Evidence: PMID 9115911, 9732298

55. MAR01391, EC 1.14.99.1
   dihomo-gamma-linolenate + 2 O2 → prostaglandin G1  (endoplasmic reticulum)
   Genes: PTGS2 or PTGS1
   Evidence: PMID 9115911, 9732298

56. MAR01393, EC 1.14.99.1
   2 H+ + prostaglandin G1 ⇌ H2O + prostaglandin H1  (endoplasmic reticulum)
   Genes: PTGS2 or PTGS1

57. MAR01395, EC 4.2.1.-
   H2O + prostaglandin A1 → prostaglandin E1  (cytosol)
   Genes: RPP14 or SCARF2
   Evidence: PMID 234423 Closed in the default model.

58. MAR01394, EC 5.3.99.3
   prostaglandin E1 ⇌ prostaglandin H1  (cytosol)
   Genes: PTGES3 or PTGES2 or PTGES
   Evidence: PMID 9732298, 9115911

59. MAR01398, EC 2.5.1.18
   GSH + prostaglandin A1 ⇌ S-(PGA1)-glutathione  (cytosol)
   Genes: MGST1 or GSTO2 or GSTP1 or MGST2 or GSTT2 or GSTZ1 or GSTT2B or GSTM1 or GSTM5 or GSTM3 or MGST3 or PTGES or GSTO1 or HPGDS or GSTM4 or GSTA4 or GSTA3 or GSTA5 or GSTK1 or GSTM2 or GSTA1 or GSTA2
   Evidence: PMID 9755286

60. MAR01401, EC 5.3.3.9
   prostaglandin A1 → prostaglandin C1  (cytosol)
   Evidence: PMID 234423 Closed in the default model.

61. MAR01402, EC 5.3.3.9
   prostaglandin B1 → prostaglandin C1  (cytosol)
   Evidence: PMID 234423 Closed in the default model.